A KEGG organism pathway
Organism: Streptococcus thermophilus LMG 18311 (Prokaryotes > Bacteria > Bacilli > Streptococcus)
Genes are placed on KEGG's reference pathway by orthology. The organism may not use every step.

## Genes
dnaQ (stu1601): DNA polymerase III epsilon subunit [K02342; EC 2.7.7.7]
dnaE (stu1198): DNA polymeraDNA polymerase III alphase III alpha subunit [K02337; EC 2.7.7.7]
polC (stu0062): DNA polymerase III alpha subunit [K03763; EC 2.7.7.7]
dnaX (stu1174): DNA polymerase III subunits gamma / tau [K02343; EC 2.7.7.7]
dnaH (stu0490): DNA polymerase III delta prime subunit [K02341; EC 2.7.7.7]
holA (stu0719): DNA polymerase III delta subunit [K02340; EC 2.7.7.7]
dnaN (stu0002): beta subunit of DNA polymerase III [K02338; EC 2.7.7.7]
holB (stu1999): DNA polymerase III delta prime subunit [K02314; EC 5.6.2.3]
dnaG (stu1489): DNA primase [K02316; EC 2.7.7.101]
ssbB (stu1753): single strand binding protein [K03111]
ssbA (stu1845): single strand binding protein [K03111]
rnhA (stu0894): ribonuclease HII [K03470; EC 3.1.26.4]
rnhB (stu1765): ribonuclease HIII [K03471; EC 3.1.26.4]
polA (stu1761): DNA-directed DNA polymerase I [K02335; EC 2.7.7.7]
ligA (stu1554): DNA ligase [K01972; EC 6.5.1.2]

The pathway described above: DNA replication - Streptococcus thermophilus LMG 18311
KEGG pathway stl03030
Class: Genetic Information Processing > Replication and repair
